# Metabolic pathways - Saccharolobus solfataricus 98/2 (part 1 of 5)
KEGG pathway sol01100
Organism: Saccharolobus solfataricus 98/2 (Prokaryotes > Archaea > Thermoproteota > Saccharolobus)
Projected from a reference pathway through KEGG orthologs, so not all of it need apply to this organism.
Class: Pathway map

Hydroxypropionate-hydroxybutylate cycle (module M00375, complete in this genome)
1. Acetyl-CoA <=> Malonyl-CoA. ATP + Acetyl-CoA + HCO3- <=> ADP + Orthophosphate + Malonyl-CoA (R00742, EC 6.4.1.2). Catalysed by acetyl-CoA/propionyl-CoA carboxylase: Ssol_0270; acetyl-CoA/propionyl-CoA carboxylase: Ssol_0268; biotin carboxyl carrier protein: Ssol_0269.
2. Malonyl-CoA <=> 3-Oxopropanoate. 3-Oxopropanoate + CoA + NADP+ <=> Malonyl-CoA + NADPH + H+ (R00740, EC 1.2.1.75). Catalysed by malonyl-CoA/succinyl-CoA reductase (NADPH): Ssol_2908.
3. 3-Oxopropanoate <=> 3-Hydroxypropanoate. 3-Hydroxypropanoate + NADP+ <=> 3-Oxopropanoate + NADPH + H+ (R09289, EC 1.1.1.298). Catalysed by 3-hydroxypropionate dehydrogenase (NADP+): Ssol_1706.
4. 3-Hydroxypropanoate <=> 3-Hydroxypropionyl-CoA. 3-Hydroxypropionyl-CoA + Diphosphate + AMP <=> 3-Hydroxypropanoate + CoA + ATP (R09286, EC 6.2.1.36). Catalysed by 3-hydroxypropionyl-coenzyme A synthetase: Ssol_0940.
5. 3-Hydroxypropionyl-CoA <=> Propenoyl-CoA. 3-Hydroxypropionyl-CoA <=> Propenoyl-CoA + H2O (R03045, EC 4.2.1.116, 4.2.1.17). Catalysed by enoyl-CoA hydratase: Ssol_0434; 3-hydroxypropionyl-coenzyme A dehydratase: Ssol_1713.
6. Propenoyl-CoA <=> Propanoyl-CoA. Propanoyl-CoA + NADP+ <=> Propenoyl-CoA + NADPH + H+ (R00919, EC 1.3.1.84). Catalysed by acryloyl-coenzyme A reductase: Ssol_0305, Ssol_1823.
7. Propanoyl-CoA <=> (S)-Methylmalonyl-CoA. ATP + Propanoyl-CoA + HCO3- <=> ADP + Orthophosphate + (S)-Methylmalonyl-CoA (R01859, EC 6.4.1.3). Catalysed by acetyl-CoA/propionyl-CoA carboxylase: Ssol_0270; acetyl-CoA/propionyl-CoA carboxylase: Ssol_0268; biotin carboxyl carrier protein: Ssol_0269.
8. (S)-Methylmalonyl-CoA <=> (R)-Methylmalonyl-CoA. (R)-Methylmalonyl-CoA <=> (S)-Methylmalonyl-CoA (R02765, EC 5.1.99.1). Catalysed by methylmalonyl-CoA/ethylmalonyl-CoA epimerase: Ssol_0230.
9. (R)-Methylmalonyl-CoA <=> Succinyl-CoA (R00833, EC 5.4.99.2). Catalysed by methylmalonyl-CoA mutase, N-terminal domain: Ssol_0229; methylmalonyl-CoA mutase, C-terminal domain: Ssol_0081.
10. Succinyl-CoA <=> Succinate semialdehyde. Succinyl-CoA + NADPH + H+ <=> Succinate semialdehyde + NADP+ + CoA (R09280, EC 1.2.1.76). Catalysed by malonyl-CoA/succinyl-CoA reductase (NADPH): Ssol_2908.
11. Succinate semialdehyde <=> 4-Hydroxybutanoic acid. 4-Hydroxybutanoic acid + NADP+ <=> Succinate semialdehyde + H+ + NADPH (R09281, EC 1.1.1.-). Catalysed by succinate semialdehyde reductase (NADPH): Ssol_1454.
12. 4-Hydroxybutanoic acid <=> 4-Hydroxybutyryl-CoA. 4-Hydroxybutanoic acid + ATP + CoA <=> 4-Hydroxybutyryl-CoA + AMP + Diphosphate (R09279, EC 6.2.1.40). Catalysed by 4-hydroxybutyrate---CoA ligase (AMP-forming): Ssol_2425.
13. 4-Hydroxybutyryl-CoA <=> Crotonoyl-CoA. 4-Hydroxybutyryl-CoA <=> Crotonoyl-CoA + H2O (R10782, EC 4.2.1.120). Catalysed by 4-hydroxybutyryl-CoA dehydratase / vinylacetyl-CoA-Delta-isomerase: Ssol_0312, Ssol_0550.
14. Crotonoyl-CoA <=> (S)-3-Hydroxybutanoyl-CoA. (S)-3-Hydroxybutanoyl-CoA <=> Crotonoyl-CoA + H2O (R03026, EC 4.2.1.17). Catalysed by enoyl-CoA hydratase: Ssol_0434; enoyl-CoA hydratase / 3-hydroxyacyl-CoA dehydrogenase: Ssol_0321, Ssol_0673.
15. (S)-3-Hydroxybutanoyl-CoA <=> Acetoacetyl-CoA. (S)-3-Hydroxybutanoyl-CoA + NAD+ <=> Acetoacetyl-CoA + NADH + H+ (R01975, EC 1.1.1.35). Catalysed by enoyl-CoA hydratase / 3-hydroxyacyl-CoA dehydrogenase: Ssol_0321, Ssol_0673.
16. Acetoacetyl-CoA <=> Acetyl-CoA. 2 Acetyl-CoA <=> CoA + Acetoacetyl-CoA (R00238, EC 2.3.1.16, 2.3.1.9). Catalysed by acetyl-CoA C-acetyltransferase: Ssol_0188, Ssol_0435, Ssol_0510, Ssol_0675, Ssol_1608, Ssol_2781, Ssol_2782; acetyl-CoA acyltransferase: Ssol_0510, Ssol_1608, Ssol_0306.

Citrate cycle (TCA cycle, Krebs cycle) (module M00009, complete in this genome)
1. Acetyl-CoA + Oxaloacetate <=> Citrate. Citrate + CoA <=> Acetyl-CoA + H2O + Oxaloacetate (R00351, EC 2.3.3.1). Catalysed by citrate synthase: Ssol_0398.
2. Citrate <=> Isocitrate. Citrate <=> cis-Aconitate + H2O (R01325, EC 4.2.1.3). Catalysed by aconitate hydratase: Ssol_2068. Then: Isocitrate <=> cis-Aconitate + H2O (R01900, EC 4.2.1.3). Catalysed by aconitate hydratase: Ssol_2068. Alternatively: Citrate <=> Isocitrate (R01324, EC 4.2.1.3). Catalysed by aconitate hydratase: Ssol_2068.
3. Isocitrate <=> 2-Oxoglutarate. Isocitrate + NADP+ <=> Oxalosuccinate + NADPH + H+ (R01899, EC 1.1.1.42). Catalysed by isocitrate dehydrogenase: Ssol_0001. Then: Oxalosuccinate <=> 2-Oxoglutarate + CO2 (R00268, EC 1.1.1.42). Catalysed by isocitrate dehydrogenase: Ssol_0001. Alternatively: Isocitrate + NADP+ <=> 2-Oxoglutarate + CO2 + NADPH + H+ (R00267, EC 1.1.1.42). Catalysed by isocitrate dehydrogenase: Ssol_0001.
4. 2-Oxoglutarate + Enzyme N6-(lipoyl)lysine => [Dihydrolipoyllysine-residue succinyltransferase] S-succinyldihydrolipoyllysine. Reaction R00621 then R03316 or R01700. No gene is listed for this step.
5. [Dihydrolipoyllysine-residue succinyltransferase] S-succinyldihydrolipoyllysine => Succinyl-CoA + Enzyme N6-(dihydrolipoyl)lysine. Reaction R02570. No gene is listed for this step.
6. Enzyme N6-(dihydrolipoyl)lysine <=> Enzyme N6-(lipoyl)lysine. Enzyme N6-(dihydrolipoyl)lysine + NAD+ <=> Enzyme N6-(lipoyl)lysine + NADH + H+ (R07618, EC 1.8.1.4). Catalysed by dihydrolipoyl dehydrogenase: Ssol_0370, Ssol_2095, Ssol_2362, Ssol_2394.
  Alternative to steps 4-5: 2-Oxoglutarate <=> Succinyl-CoA. 2 Reduced ferredoxin + Succinyl-CoA + CO2 + 2 H+ <=> 2 Oxidized ferredoxin + 2-Oxoglutarate + CoA (R01197, EC 1.2.7.11, 1.2.7.3). Catalysed by 2-oxoglutarate/2-oxoacid ferredoxin oxidoreductase subunit alpha: Ssol_0633; 2-oxoglutarate/2-oxoacid ferredoxin oxidoreductase subunit beta: Ssol_0634.
7. Succinyl-CoA <=> Succinate. ATP + Succinate + CoA <=> ADP + Orthophosphate + Succinyl-CoA (R00405, EC 6.2.1.5). Catalysed by succinyl-CoA synthetase alpha subunit: Ssol_0294; succinyl-CoA synthetase beta subunit: Ssol_0293.
8. Succinate <=> Fumarate. Quinone + Succinate <=> Hydroquinone + Fumarate (R02164, EC 1.3.5.1). Catalysed by succinate dehydrogenase flavoprotein subunit: Ssol_0170; succinate dehydrogenase iron-sulfur subunit: Ssol_0171; succinate dehydrogenase cytochrome b subunit: Ssol_0172; succinate dehydrogenase subunit D: Ssol_0173.
9. Fumarate <=> (S)-Malate. (S)-Malate <=> Fumarate + H2O (R01082, EC 4.2.1.2). Catalysed by fumarate hydratase, class II: Ssol_2053.
10. (S)-Malate <=> Oxaloacetate. (S)-Malate + NAD+ <=> Oxaloacetate + NADH + H+ (R00342, EC 1.1.1.37). Catalysed by malate dehydrogenase: Ssol_0394.

Gluconeogenesis, oxaloacetate => fructose-6P (module M00003, complete in this genome)
1. Oxaloacetate <=> Phosphoenolpyruvate. GTP + Oxaloacetate <=> GDP + Phosphoenolpyruvate + CO2 (R00431, EC 4.1.1.32). Catalysed by phosphoenolpyruvate carboxykinase (GTP): Ssol_0343. Alternatively: ITP + Oxaloacetate <=> IDP + Phosphoenolpyruvate + CO2 (R00726, EC 4.1.1.32). Catalysed by phosphoenolpyruvate carboxykinase (GTP): Ssol_0343.
2. Phosphoenolpyruvate <=> 2-Phospho-D-glycerate. 2-Phospho-D-glycerate <=> Phosphoenolpyruvate + H2O (R00658, EC 4.2.1.11). Catalysed by enolase 1/2/3: Ssol_1894.
3. 2-Phospho-D-glycerate <=> 3-Phospho-D-glycerate (R01518, EC 5.4.2.11, 5.4.2.12). Catalysed by 2,3-bisphosphoglycerate-dependent phosphoglycerate mutase: Ssol_0055; 2,3-bisphosphoglycerate-independent phosphoglycerate mutase: Ssol_1394.
4. 3-Phospho-D-glycerate <=> 3-Phospho-D-glyceroyl phosphate. ATP + 3-Phospho-D-glycerate <=> ADP + 3-Phospho-D-glyceroyl phosphate (R01512, EC 2.7.2.3). Catalysed by phosphoglycerate kinase: Ssol_1614.
5. 3-Phospho-D-glyceroyl phosphate <=> D-Glyceraldehyde 3-phosphate. D-Glyceraldehyde 3-phosphate + Orthophosphate + NAD+ <=> 3-Phospho-D-glyceroyl phosphate + NADH + H+ (R01061, EC 1.2.1.59). Catalysed by glyceraldehyde-3-phosphate dehydrogenase (NAD(P)+) (phosphorylating): Ssol_1613. Alternatively: D-Glyceraldehyde 3-phosphate + Orthophosphate + NADP+ <=> 3-Phospho-D-glyceroyl phosphate + NADPH + H+ (R01063, EC 1.2.1.59). Catalysed by glyceraldehyde-3-phosphate dehydrogenase (NAD(P)+) (phosphorylating): Ssol_1613.
6. D-Glyceraldehyde 3-phosphate <=> Glycerone phosphate (R01015, EC 5.3.1.1). Catalysed by triosephosphate isomerase (TIM): Ssol_0401.
7. Glycerone phosphate + D-Glyceraldehyde 3-phosphate <=> D-Fructose 1,6-bisphosphate. D-Fructose 1,6-bisphosphate <=> Glycerone phosphate + D-Glyceraldehyde 3-phosphate (R01068, EC 4.1.2.13). Catalysed by fructose 1,6-bisphosphate aldolase/phosphatase: Ssol_1263; fructose-bisphosphate aldolase, class I: Ssol_0962.
8. D-Fructose 1,6-bisphosphate <=> D-Fructose 6-phosphate. D-Fructose 1,6-bisphosphate + H2O <=> D-Fructose 6-phosphate + Orthophosphate (R00762, EC 3.1.3.11). Catalysed by fructose 1,6-bisphosphate aldolase/phosphatase: Ssol_1263.

Deoxyribonucleotide biosynthesis, ADP/GDP/CDP/UDP => dATP/dGTP/dCTP/dUTP (module M00053, complete in this genome)
1. ADP <=> dADP. dADP + Thioredoxin disulfide + H2O <=> Thioredoxin + ADP (R02017, EC 1.17.4.1). Catalysed by ribonucleoside-diphosphate reductase alpha chain: Ssol_1909; ribonucleoside-diphosphate reductase beta chain: Ssol_0308.
2. dADP <=> dATP. ATP + dADP <=> ADP + dATP (R01137, EC 2.7.4.6). Catalysed by nucleoside-diphosphate kinase: Ssol_1207.
3. New starting compound: GDP <=> dGDP. dGDP + Thioredoxin disulfide + H2O <=> GDP + Thioredoxin (R02019, EC 1.17.4.1). Catalysed by ribonucleoside-diphosphate reductase alpha chain: Ssol_1909; ribonucleoside-diphosphate reductase beta chain: Ssol_0308.
4. dGDP <=> dGTP. ATP + dGDP <=> ADP + dGTP (R01857, EC 2.7.4.6). Catalysed by nucleoside-diphosphate kinase: Ssol_1207.
5. New starting compound: CDP <=> dCDP. dCDP + Thioredoxin disulfide + H2O <=> Thioredoxin + CDP (R02024, EC 1.17.4.1). Catalysed by ribonucleoside-diphosphate reductase alpha chain: Ssol_1909; ribonucleoside-diphosphate reductase beta chain: Ssol_0308.
6. dCDP <=> dCTP. ATP + dCDP <=> ADP + dCTP (R02326, EC 2.7.4.6). Catalysed by nucleoside-diphosphate kinase: Ssol_1207.
7. New starting compound: UDP <=> dUDP. dUDP + Thioredoxin disulfide + H2O <=> Thioredoxin + UDP (R02018, EC 1.17.4.1). Catalysed by ribonucleoside-diphosphate reductase alpha chain: Ssol_1909; ribonucleoside-diphosphate reductase beta chain: Ssol_0308.
8. dUDP <=> dUTP. ATP + dUDP <=> ADP + dUTP (R02331, EC 2.7.4.6). Catalysed by nucleoside-diphosphate kinase: Ssol_1207.

Semi-phosphorylative Entner-Doudoroff pathway, gluconate/galactonate => glycerate-3P (module M00633, complete in this genome)
1. D-Gluconic acid <=> 2-Dehydro-3-deoxy-D-gluconate. D-Gluconic acid <=> 2-Dehydro-3-deoxy-D-gluconate + H2O (R01538, EC 4.2.1.140). Catalysed by gluconate/galactonate dehydratase: Ssol_0475, Ssol_0935.
2. 2-Dehydro-3-deoxy-D-gluconate <=> 2-Dehydro-3-deoxy-6-phospho-D-gluconate. ATP + 2-Dehydro-3-deoxy-D-gluconate <=> ADP + 2-Dehydro-3-deoxy-6-phospho-D-gluconate (R01541, EC 2.7.1.178). Catalysed by 2-dehydro-3-deoxyglucono/galactono-kinase: Ssol_0933.
3. 2-Dehydro-3-deoxy-6-phospho-D-gluconate <=> D-Glyceraldehyde 3-phosphate + Pyruvate (R05605, EC 4.1.2.55). Catalysed by 2-dehydro-3-deoxy-phosphogluconate/2-dehydro-3-deoxy-6-phosphogalactonate aldolase: Ssol_0934.
4. New starting compound: D-Galactonate <=> 2-Dehydro-3-deoxy-D-galactonate. D-Galactonate <=> 2-Dehydro-3-deoxy-D-galactonate + H2O (R03033, EC 4.2.1.140). Catalysed by gluconate/galactonate dehydratase: Ssol_0475, Ssol_0935.
5. 2-Dehydro-3-deoxy-D-galactonate <=> 2-Dehydro-3-deoxy-6-phospho-D-galactonate. ATP + 2-Dehydro-3-deoxy-D-galactonate <=> ADP + 2-Dehydro-3-deoxy-6-phospho-D-galactonate (R03387, EC 2.7.1.178). Catalysed by 2-dehydro-3-deoxyglucono/galactono-kinase: Ssol_0933.
6. 2-Dehydro-3-deoxy-6-phospho-D-galactonate <=> D-Glyceraldehyde 3-phosphate. 2-Dehydro-3-deoxy-6-phospho-D-galactonate <=> Pyruvate + D-Glyceraldehyde 3-phosphate (R01064, EC 4.1.2.55). Catalysed by 2-dehydro-3-deoxy-phosphogluconate/2-dehydro-3-deoxy-6-phosphogalactonate aldolase: Ssol_0934.
7. D-Glyceraldehyde 3-phosphate <=> 3-Phospho-D-glycerate. D-Glyceraldehyde 3-phosphate + NADP+ + H2O <=> 3-Phospho-D-glycerate + NADPH + H+ (R01058, EC 1.2.1.90). Catalysed by glyceraldehyde-3-phosphate dehydrogenase [NAD(P)+]: Ssol_0932. Alternatively: D-Glyceraldehyde 3-phosphate + NAD+ + H2O <=> 3-Phospho-D-glycerate + NADH + H+ (R10860, EC 1.2.1.90). Catalysed by glyceraldehyde-3-phosphate dehydrogenase [NAD(P)+]: Ssol_0932.

Shikimate pathway, phosphoenolpyruvate + erythrose-4P => chorismate (module M00022, complete in this genome)
1. Phosphoenolpyruvate + D-Erythrose 4-phosphate <=> 2-Dehydro-3-deoxy-D-arabino-heptonate 7-phosphate. Phosphoenolpyruvate + D-Erythrose 4-phosphate + H2O <=> 2-Dehydro-3-deoxy-D-arabino-heptonate 7-phosphate + Orthophosphate (R01826, EC 2.5.1.54). Catalysed by 3-deoxy-7-phosphoheptulonate synthase: Ssol_1279.
2. 2-Dehydro-3-deoxy-D-arabino-heptonate 7-phosphate <=> 3-Dehydroquinate. 2-Dehydro-3-deoxy-D-arabino-heptonate 7-phosphate <=> 3-Dehydroquinate + Orthophosphate (R03083, EC 4.2.3.4). Catalysed by 3-dehydroquinate synthase: Ssol_1280.
3. 3-Dehydroquinate <=> 3-Dehydroshikimate. 3-Dehydroquinate <=> 3-Dehydroshikimate + H2O (R03084, EC 4.2.1.10). Catalysed by 3-dehydroquinate dehydratase I: Ssol_1285.
4. 3-Dehydroshikimate <=> Shikimate. Shikimate + NADP+ <=> 3-Dehydroshikimate + NADPH + H+ (R02413, EC 1.1.1.25). Catalysed by shikimate dehydrogenase: Ssol_1281.
5. Shikimate <=> Shikimate 3-phosphate. ATP + Shikimate <=> ADP + Shikimate 3-phosphate (R02412, EC 2.7.1.71). Catalysed by shikimate kinase: Ssol_1283.
6. Shikimate 3-phosphate <=> 5-O-(1-Carboxyvinyl)-3-phosphoshikimate. Phosphoenolpyruvate + Shikimate 3-phosphate <=> Orthophosphate + 5-O-(1-Carboxyvinyl)-3-phosphoshikimate (R03460, EC 2.5.1.19). Catalysed by 3-phosphoshikimate 1-carboxyvinyltransferase: Ssol_1284.
7. 5-O-(1-Carboxyvinyl)-3-phosphoshikimate <=> Chorismate. 5-O-(1-Carboxyvinyl)-3-phosphoshikimate <=> Chorismate + Orthophosphate (R01714, EC 4.2.3.5). Catalysed by chorismate synthase: Ssol_1282.

C5 isoprenoid biosynthesis, mevalonate pathway (module M00095, complete in this genome)
1. Acetyl-CoA <=> Acetoacetyl-CoA. Reaction R00238 (Ssol_0188, Ssol_0435, Ssol_0510, Ssol_0675, Ssol_1608, Ssol_2781, Ssol_2782, Ssol_0306), as in step 16 of module M00375.
2. Acetoacetyl-CoA + Acetyl-CoA <=> (S)-3-Hydroxy-3-methylglutaryl-CoA. (S)-3-Hydroxy-3-methylglutaryl-CoA + CoA <=> Acetyl-CoA + H2O + Acetoacetyl-CoA (R01978, EC 2.3.3.10). Catalysed by hydroxymethylglutaryl-CoA synthase: Ssol_1607.
3. (S)-3-Hydroxy-3-methylglutaryl-CoA <=> (R)-Mevalonate. (R)-Mevalonate + CoA + 2 NADP+ <=> (S)-3-Hydroxy-3-methylglutaryl-CoA + 2 NADPH + 2 H+ (R02082, EC 1.1.1.34). Catalysed by hydroxymethylglutaryl-CoA reductase (NADPH): Ssol_1610.
4. (R)-Mevalonate <=> (R)-5-Phosphomevalonate. ATP + (R)-Mevalonate <=> ADP + (R)-5-Phosphomevalonate (R02245, EC 2.7.1.36). Catalysed by mevalonate kinase: Ssol_1358.
5. (R)-5-Phosphomevalonate <=> (R)-5-Diphosphomevalonate. ATP + (R)-5-Phosphomevalonate <=> ADP + (R)-5-Diphosphomevalonate (R03245, EC 2.7.4.2). Catalysed by phosphomevalonate kinase: Ssol_0782.
6. (R)-5-Diphosphomevalonate <=> Isopentenyl diphosphate. ATP + (R)-5-Diphosphomevalonate <=> ADP + Orthophosphate + Isopentenyl diphosphate + CO2 (R01121, EC 4.1.1.33). Catalysed by diphosphomevalonate decarboxylase: Ssol_0783.
7. Isopentenyl diphosphate <=> Dimethylallyl diphosphate (R01123, EC 5.3.3.2). Catalysed by isopentenyl-diphosphate Delta-isomerase: Ssol_1043.

Tryptophan biosynthesis, chorismate => tryptophan (module M00023, complete in this genome)
1. Chorismate <=> Anthranilate. Chorismate + Ammonia <=> Anthranilate + Pyruvate + H2O (R00985, EC 4.1.3.27). Catalysed by anthranilate synthase component I: Ssol_1874; anthranilate synthase component II: Ssol_1875. Alternatively: Chorismate + L-Glutamine <=> Anthranilate + Pyruvate + L-Glutamate (R00986, EC 4.1.3.27). Catalysed by anthranilate synthase component I: Ssol_1874; anthranilate synthase component II: Ssol_1875.
2. Anthranilate <=> N-(5-Phospho-D-ribosyl)anthranilate. N-(5-Phospho-D-ribosyl)anthranilate + Diphosphate <=> Anthranilate + 5-Phospho-alpha-D-ribose 1-diphosphate (R01073, EC 2.4.2.18). Catalysed by anthranilate phosphoribosyltransferase: Ssol_1872.
3. N-(5-Phospho-D-ribosyl)anthranilate <=> 1-(2-Carboxyphenylamino)-1-deoxy-D-ribulose 5-phosphate (R03509, EC 5.3.1.24). Catalysed by phosphoribosylanthranilate isomerase: Ssol_1873.
4. 1-(2-Carboxyphenylamino)-1-deoxy-D-ribulose 5-phosphate <=> Indoleglycerol phosphate. 1-(2-Carboxyphenylamino)-1-deoxy-D-ribulose 5-phosphate <=> Indoleglycerol phosphate + CO2 + H2O (R03508, EC 4.1.1.48). Catalysed by indole-3-glycerol phosphate synthase: Ssol_1876.
5. Indoleglycerol phosphate <=> L-Tryptophan. L-Serine + Indoleglycerol phosphate <=> L-Tryptophan + D-Glyceraldehyde 3-phosphate + H2O (R02722, EC 4.2.1.20). Catalysed by tryptophan synthase alpha chain: Ssol_1871; tryptophan synthase beta chain: Ssol_1870, Ssol_2113.

De novo pyrimidine biosynthesis, glutamine (+ PRPP) => UMP (module M00051, complete in this genome)
1. L-Glutamine <=> Carbamoyl phosphate. 2 ATP + L-Glutamine + HCO3- + H2O <=> 2 ADP + Orthophosphate + L-Glutamate + Carbamoyl phosphate (R00575, EC 6.3.5.5). Catalysed by carbamoyl-phosphate synthase large subunit: Ssol_1703; carbamoyl-phosphate synthase small subunit: Ssol_1702.
2. Carbamoyl phosphate <=> N-Carbamoyl-L-aspartate. Carbamoyl phosphate + L-Aspartate <=> Orthophosphate + N-Carbamoyl-L-aspartate (R01397, EC 2.1.3.2). Catalysed by aspartate carbamoyltransferase catalytic subunit: Ssol_1678; aspartate carbamoyltransferase regulatory subunit: Ssol_1677.
3. N-Carbamoyl-L-aspartate <=> (S)-Dihydroorotate. (S)-Dihydroorotate + H2O <=> N-Carbamoyl-L-aspartate (R01993, EC 3.5.2.3). Catalysed by dihydroorotase: Ssol_1675.
4. (S)-Dihydroorotate <=> Orotate. (S)-Dihydroorotate + Fumarate <=> Orotate + Succinate (R01867, EC 1.3.98.1). Catalysed by dihydroorotate dehydrogenase (fumarate): Ssol_1674.
5. Orotate + 5-Phospho-alpha-D-ribose 1-diphosphate <=> Orotidine 5'-phosphate. Orotidine 5'-phosphate + Diphosphate <=> Orotate + 5-Phospho-alpha-D-ribose 1-diphosphate (R01870, EC 2.4.2.10). Catalysed by orotate phosphoribosyltransferase: Ssol_1679.
6. Orotidine 5'-phosphate <=> UMP. Orotidine 5'-phosphate <=> UMP + CO2 (R00965, EC 4.1.1.23). Catalysed by orotidine-5'-phosphate decarboxylase: Ssol_1680.

Threonine biosynthesis, aspartate => homoserine => threonine (module M00018, complete in this genome)
1. L-Aspartate <=> 4-Phospho-L-aspartate. ATP + L-Aspartate <=> ADP + 4-Phospho-L-aspartate (R00480, EC 2.7.2.4). Catalysed by aspartate kinase: Ssol_1862.
2. 4-Phospho-L-aspartate <=> L-Aspartate 4-semialdehyde. L-Aspartate 4-semialdehyde + Orthophosphate + NADP+ <=> 4-Phospho-L-aspartate + NADPH + H+ (R02291, EC 1.2.1.11). Catalysed by aspartate-semialdehyde dehydrogenase: Ssol_1861.
3. L-Aspartate 4-semialdehyde <=> L-Homoserine. L-Homoserine + NAD+ <=> L-Aspartate 4-semialdehyde + NADH + H+ (R01773, EC 1.1.1.3). Catalysed by homoserine dehydrogenase: Ssol_1716. Alternatively: L-Homoserine + NADP+ <=> L-Aspartate 4-semialdehyde + NADPH + H+ (R01775, EC 1.1.1.3). Catalysed by homoserine dehydrogenase: Ssol_1716.
4. L-Homoserine <=> O-Phospho-L-homoserine. ATP + L-Homoserine <=> ADP + O-Phospho-L-homoserine (R01771, EC 2.7.1.39). Catalysed by homoserine kinase: Ssol_0179.
5. O-Phospho-L-homoserine <=> L-Threonine. O-Phospho-L-homoserine + H2O <=> L-Threonine + Orthophosphate (R01466, EC 4.2.3.1). Catalysed by threonine synthase: Ssol_1472, Ssol_1863.

Lycopene biosynthesis, geranylgeranyl-PP => lycopene (module M00097, complete in this genome)
1. Geranylgeranyl diphosphate <=> Prephytoene diphosphate. 2 Geranylgeranyl diphosphate <=> Diphosphate + Prephytoene diphosphate (R02065, EC 2.5.1.32). Catalysed by 15-cis-phytoene synthase: Ssol_0701.
2. Prephytoene diphosphate <=> 15-cis-Phytoene. Prephytoene diphosphate <=> Diphosphate + 15-cis-Phytoene (R04218, EC 2.5.1.32). Catalysed by 15-cis-phytoene synthase: Ssol_0701.
3. 15-cis-Phytoene <=> 15,9'-dicis-Phytofluene. Reaction R09653. No gene is listed for this step.
4. 15,9'-dicis-Phytofluene <=> 9,15,9'-tricis-zeta-Carotene. Reaction R09654. No gene is listed for this step.
5. 9,15,9'-tricis-zeta-Carotene <=> 9,9'-dicis-zeta-Carotene. Reaction R09655. No gene is listed for this step.
6. 9,9'-dicis-zeta-Carotene <=> 7,9,9'-tricis-Neurosporene. Reaction R09656. No gene is listed for this step.
7. 7,9,9'-tricis-Neurosporene <=> 7,9,7',9'-tetracis-Lycopene. Reaction R09658. No gene is listed for this step.
8. 7,9,7',9'-tetracis-Lycopene <=> Lycopene. Reaction R07512. No gene is listed for this step.
9. From the product of step 2: 15-cis-Phytoene <=> all-trans-Phytofluene. 15-cis-Phytoene + Acceptor <=> all-trans-Phytofluene + Reduced acceptor (R09692, EC 1.3.99.28, 1.3.99.29, 1.3.99.31). Catalysed by phytoene desaturase: Ssol_0703.
10. all-trans-Phytofluene <=> all-trans-zeta-Carotene. all-trans-Phytofluene + Acceptor <=> all-trans-zeta-Carotene + Reduced acceptor (R04787, EC 1.3.99.28, 1.3.99.29, 1.3.99.31). Catalysed by phytoene desaturase: Ssol_0703.
11. all-trans-zeta-Carotene <=> all-trans-Neurosporene. all-trans-zeta-Carotene + Reduced acceptor + Oxygen <=> all-trans-Neurosporene + 2 H2O + Acceptor (R04798, EC 1.3.99.26, 1.3.99.28, 1.3.99.31). Catalysed by phytoene desaturase: Ssol_0703.
12. all-trans-Neurosporene <=> Lycopene. all-trans-Neurosporene + Reduced acceptor + Oxygen <=> Lycopene + Acceptor + 2 H2O (R04800, EC 1.3.99.26, 1.3.99.31). Catalysed by phytoene desaturase: Ssol_0703.

Lysine biosynthesis, mediated by LysW, 2-aminoadipate => lysine (module M00031, complete in this genome)
1. L-2-Aminoadipate <=> LysW-gamma-L-alpha-aminoadipate. L-2-Aminoadipate + alpha-Aminoadipate carrier protein LysW + ATP <=> LysW-gamma-L-alpha-aminoadipate + ADP + Orthophosphate (R09775, EC 6.3.2.43). Catalysed by [lysine-biosynthesis-protein LysW]---L-2-aminoadipate ligase: Ssol_1137.
2. LysW-gamma-L-alpha-aminoadipate <=> LysW-gamma-L-alpha-aminoadipyl 6-phosphate. LysW-gamma-L-alpha-aminoadipate + ATP <=> LysW-gamma-L-alpha-aminoadipyl 6-phosphate + ADP (R09776, EC 2.7.2.17). Catalysed by [amino group carrier protein]-L-2-aminoadipate/L-glutamate 6-kinase: Ssol_1134.
3. LysW-gamma-L-alpha-aminoadipyl 6-phosphate <=> LysW-gamma-L-alpha-aminoadipate 6-semialdehyde. LysW-gamma-L-alpha-aminoadipyl 6-phosphate + NADPH + H+ <=> LysW-gamma-L-alpha-aminoadipate 6-semialdehyde + NADP+ + Orthophosphate (R09777, EC 1.2.1.103). Catalysed by [amino group carrier protein]-6-phospho-L-2-aminoadipate/5-phospho-L-glutamate reductase: Ssol_1133.
4. LysW-gamma-L-alpha-aminoadipate 6-semialdehyde <=> LysW-gamma-L-lysine. LysW-gamma-L-alpha-aminoadipate 6-semialdehyde + L-Glutamate <=> LysW-gamma-L-lysine + 2-Oxoglutarate (R09778, EC 2.6.1.118). Catalysed by [amino-group carrier protein]-gamma-(L-lysyl/L-ornithyl)-L-glutamate aminotransferase: Ssol_1138.
5. LysW-gamma-L-lysine <=> L-Lysine. LysW-gamma-L-lysine + H2O <=> L-Lysine + alpha-Aminoadipate carrier protein LysW (R09779, EC 3.5.1.130). Catalysed by [amino group carrier protein]-lysine/ornithine hydrolase: Ssol_1139.

Pyrimidine ribonucleotide biosynthesis, UMP => UDP/UTP,CDP/CTP (module M00052, complete in this genome)
1. UMP <=> UDP. ATP + UMP <=> ADP + UDP (R00158, EC 2.7.4.22). Catalysed by uridylate kinase: Ssol_1955.
2. UDP <=> UTP. ATP + UDP <=> ADP + UTP (R00156, EC 2.7.4.6). Catalysed by nucleoside-diphosphate kinase: Ssol_1207.
3. UTP <=> CTP. ATP + UTP + Ammonia <=> ADP + Orthophosphate + CTP (R00571, EC 6.3.4.2). Catalysed by CTP synthase: Ssol_1183. Alternatively: ATP + UTP + L-Glutamine + H2O <=> ADP + Orthophosphate + CTP + L-Glutamate (R00573, EC 6.3.4.2). Catalysed by CTP synthase: Ssol_1183.
4. CTP <=> CDP. ATP + CDP <=> ADP + CTP (R00570, EC 2.7.4.6). Catalysed by nucleoside-diphosphate kinase: Ssol_1207.

Non-phosphorylative Entner-Doudoroff pathway, gluconate/galactonate => glycerate (module M00309, complete in this genome)
1. D-Gluconic acid <=> 2-Dehydro-3-deoxy-D-gluconate. Reaction R01538 (Ssol_0475, Ssol_0935), as in step 1 of module M00633.
2. 2-Dehydro-3-deoxy-D-gluconate <=> D-Glyceraldehyde + Pyruvate (R08570, EC 4.1.2.55). Catalysed by 2-dehydro-3-deoxy-phosphogluconate/2-dehydro-3-deoxy-6-phosphogalactonate aldolase: Ssol_0934.
3. New starting compound: D-Galactonate <=> 2-Dehydro-3-deoxy-D-galactonate. Reaction R03033 (Ssol_0475, Ssol_0935), as in step 4 of module M00633.
4. 2-Dehydro-3-deoxy-D-galactonate <=> D-Glyceraldehyde + Pyruvate. 2-Dehydro-3-deoxy-D-galactonate <=> Pyruvate + D-Glyceraldehyde (R10616, EC 4.1.2.55). Catalysed by 2-dehydro-3-deoxy-phosphogluconate/2-dehydro-3-deoxy-6-phosphogalactonate aldolase: Ssol_0934.
5. D-Glyceraldehyde <=> D-Glycerate. D-Glyceraldehyde + H2O + Acceptor <=> D-Glycerate + Reduced acceptor (R10324, EC 1.2.99.8). Catalysed by glyceraldehyde dehydrogenase large subunit: Ssol_0450; glyceraldehyde dehydrogenase medium subunit: Ssol_0448; glyceraldehyde dehydrogenase small subunit: Ssol_0449.

Ornithine biosynthesis, mediated by LysW, glutamate => ornithine (module M00763, complete in this genome)
1. L-Glutamate <=> LysW-L-glutamate. L-Glutamate + alpha-Aminoadipate carrier protein LysW + ATP <=> LysW-L-glutamate + ADP + Orthophosphate (R10929, EC 6.3.2.60). Catalysed by glutamate---[amino group carrier protein] ligase: Ssol_1704.
2. LysW-L-glutamate <=> LysW-L-glutamyl 5-phosphate. LysW-L-glutamate + ATP <=> LysW-L-glutamyl 5-phosphate + ADP (R10930, EC 2.7.2.19). Catalysed by [amino group carrier protein]-L-2-aminoadipate/L-glutamate 6-kinase: Ssol_1134.
3. LysW-L-glutamyl 5-phosphate <=> LysW-L-glutamate 5-semialdehyde. LysW-L-glutamyl 5-phosphate + NADPH + H+ <=> LysW-L-glutamate 5-semialdehyde + NADP+ + Orthophosphate (R10931, EC 1.2.1.106). Catalysed by [amino group carrier protein]-6-phospho-L-2-aminoadipate/5-phospho-L-glutamate reductase: Ssol_1133.
4. LysW-L-glutamate 5-semialdehyde <=> LysW-L-ornithine. LysW-L-glutamate 5-semialdehyde + L-Glutamate <=> LysW-L-ornithine + 2-Oxoglutarate (R10932, EC 2.6.1.-). Catalysed by [amino-group carrier protein]-gamma-(L-lysyl/L-ornithyl)-L-glutamate aminotransferase: Ssol_1138.
5. LysW-L-ornithine <=> L-Ornithine. LysW-L-ornithine + H2O <=> L-Ornithine + alpha-Aminoadipate carrier protein LysW (R10933, EC 3.5.1.132). Catalysed by [amino group carrier protein]-lysine/ornithine hydrolase: Ssol_1139.

Molybdenum cofactor biosynthesis, GTP => molybdenum cofactor (module M00880, complete in this genome)
1. GTP <=> (8S)-3',8-Cyclo-7,8-dihydroguanosine 5'-triphosphate. GTP + S-Adenosyl-L-methionine + Reduced acceptor <=> (8S)-3',8-Cyclo-7,8-dihydroguanosine 5'-triphosphate + 5'-Deoxyadenosine + L-Methionine + Acceptor (R09394, EC 4.1.99.22). Catalysed by GTP 3',8-cyclase: Ssol_1337.
2. (8S)-3',8-Cyclo-7,8-dihydroguanosine 5'-triphosphate <=> Precursor Z. (8S)-3',8-Cyclo-7,8-dihydroguanosine 5'-triphosphate + H2O <=> Precursor Z + Diphosphate (R11372, EC 4.6.1.17). Catalysed by cyclic pyranopterin monophosphate synthase: Ssol_1829.
3. Precursor Z <=> Molybdopterin. Precursor Z + 2 Thiocarboxy-[sulfur-carrier protein] <=> Molybdopterin + 2 Sulfur-carrier protein (R09395, EC 2.8.1.12). Catalysed by MoaE-MoaD fusion protein: Ssol_0201.
4. Molybdopterin <=> Adenylated molybdopterin. ATP + Molybdopterin <=> Diphosphate + Adenylated molybdopterin (R09726, EC 2.7.7.75). Catalysed by molybdopterin adenylyltransferase: Ssol_1004.
5. Adenylated molybdopterin <=> Molybdoenzyme molybdenum cofactor. Adenylated molybdopterin + Molybdate <=> Molybdoenzyme molybdenum cofactor + AMP + H2O (R09735, EC 2.10.1.1). Catalysed by molybdopterin molybdotransferase: Ssol_1733.

Thiamine biosynthesis, archaea, AIR (+ NAD+) => TMP/TPP (module M00896, complete in this genome)
1. Glycine + NAD+ <=> ADP-5-ethyl-4-methylthiazole-2-carboxylate. NAD+ + Glycine + Hydrogen sulfide <=> Nicotinamide + ADP-5-ethyl-4-methylthiazole-2-carboxylate + 3 H2O (R12026, EC 2.4.2.59). Catalysed by sulfide-dependent adenosine diphosphate thiazole synthase: Ssol_1411.
2. ADP-5-ethyl-4-methylthiazole-2-carboxylate <=> 2-(2-Carboxy-4-methylthiazol-5-yl)ethyl phosphate. Reaction R10711. No gene is listed for this step.
3. New starting compound: Aminoimidazole ribotide <=> 4-Amino-2-methyl-5-(phosphooxymethyl)pyrimidine. Aminoimidazole ribotide + S-Adenosyl-L-methionine <=> 4-Amino-2-methyl-5-(phosphooxymethyl)pyrimidine + 5'-Deoxyadenosine + L-Methionine + Formate + CO (R03472, EC 4.1.99.17). Catalysed by phosphomethylpyrimidine synthase: Ssol_2747.
4. 4-Amino-2-methyl-5-(phosphooxymethyl)pyrimidine <=> 4-Amino-5-hydroxymethyl-2-methylpyrimidine diphosphate. ATP + 4-Amino-2-methyl-5-(phosphooxymethyl)pyrimidine <=> ADP + 4-Amino-5-hydroxymethyl-2-methylpyrimidine diphosphate (R04509, EC 2.7.4.7). Catalysed by hydroxymethylpyrimidine kinase / phosphomethylpyrimidine kinase / thiamine-phosphate diphosphorylase: Ssol_0200.
5. 4-Amino-5-hydroxymethyl-2-methylpyrimidine diphosphate + 2-(2-Carboxy-4-methylthiazol-5-yl)ethyl phosphate <=> Thiamin monophosphate. 4-Amino-5-hydroxymethyl-2-methylpyrimidine diphosphate + 2-(2-Carboxy-4-methylthiazol-5-yl)ethyl phosphate <=> Thiamin monophosphate + Diphosphate + CO2 (R10712, EC 2.5.1.3). Catalysed by hydroxymethylpyrimidine kinase / phosphomethylpyrimidine kinase / thiamine-phosphate diphosphorylase: Ssol_0200; thiamine-phosphate diphosphorylase: Ssol_1022.
6. Thiamin monophosphate <=> Thiamin diphosphate. ATP + Thiamin monophosphate <=> ADP + Thiamin diphosphate (R00617, EC 2.7.4.16). Catalysed by thiamine-monophosphate kinase: Ssol_1216.

UDP-GalNAc biosynthesis, Fru-6P => UDP-GalNAc (module M01002, complete in this genome)
1. D-Fructose 6-phosphate <=> D-Glucosamine 6-phosphate. L-Glutamine + D-Fructose 6-phosphate <=> L-Glutamate + D-Glucosamine 6-phosphate (R00768, EC 2.6.1.16). Catalysed by glutamine---fructose-6-phosphate transaminase (isomerizing): Ssol_1357, Ssol_2223.
2. D-Glucosamine 6-phosphate <=> D-Galactosamine 6-phosphate (R12220, EC 5.1.3.42). Catalysed by D-glucosamine-6-phosphate 4-epimerase: Ssol_0098.
3. D-Galactosamine 6-phosphate <=> alpha-D-Galactosamine 1-phosphate (R12221, EC 5.4.2.13). Catalysed by phosphogalactosamine/phosphoglucosamine mutase: Ssol_1188.
